bile acid 7beta-dehydroxylation in an organism or community that the file does not name
Subsystem of filtered-Reactions.tbl (DriesClose/Validation-PaRMMoSaHN), a genome-scale metabolic model of an organism or community that the file does not name. It holds 6 reactions and 12 genes.

reaction | equation | compartment | EC | gene rule | PMID
rxn02890_c0: 3alpha-Hydroxy-5beta-cholanate:NAD+ oxidoreductase | NAD + Lithocholate ⇌ H+ + NADH + 3-Oxo-5beta-cholanate | cytosol | 1.1.1.52 | OCPOBL_03325 or OCPOBL_21570 or OCPOBL_27160 | -
rxn41554_c0: 3-dehydro-bile acid Δ4,6-reductase | H+ + NADH + 12alpha-Hydroxy-3-oxochola-4,6-dienoate → NAD + 12-alpha-hydroxy-3 oxochol-4-enoate | cytosol | 1.3.1.116 | OCPOBL_01400 or OCPOBL_02050 or OCPOBL_03575 or OCPOBL_09800 or OCPOBL_15855 or OCPOBL_18790 or OCPOBL_19860 or OCPOBL_25325 | -
rxn43871_c0 | H+ + NADH + 12-alpha-hydroxy-3 oxochol-4-enoate → NAD + (5beta,12alpha)-12-hydroxy-3-oxocholan-24-oate | cytosol | 1.3.1.114 | OCPOBL_08115 | -
rxn45097_c0: 3alpha-hydroxycholanate dehydrogenase (NAD+) utilizing DCA | NAD + Deoxycholate ⇌ H+ + NADH + (5beta,12alpha)-12-hydroxy-3-oxocholan-24-oate | cytosol | - | OCPOBL_03325 or OCPOBL_21570 or OCPOBL_27160 | -
rxn90081_c0: 3-dehydro-bile acid Δ4,6-reductase | H+ + NADH + 3-oxochol-4,6-dienoate-c0 → NAD + 3-oxochol-4-en-24-oate-c0 | cytosol | 1.3.1.116 | OCPOBL_01400 or OCPOBL_02050 or OCPOBL_03575 or OCPOBL_09800 or OCPOBL_15855 or OCPOBL_18790 or OCPOBL_19860 or OCPOBL_25325 | -
rxn90082_c0: 3-dehydro-bile acid Δ4,6-reductase | H+ + NADH + 3-oxochol-4-en-24-oate-c0 → NAD + 3-Oxo-5beta-cholanate | cytosol | 1.3.1.114 | OCPOBL_08115 | -

Genes: OCPOBL_03325, OCPOBL_21570, OCPOBL_27160, OCPOBL_01400, OCPOBL_02050, OCPOBL_03575, OCPOBL_09800, OCPOBL_15855, OCPOBL_18790, OCPOBL_19860, OCPOBL_25325, OCPOBL_08115